A KEGG organism pathway
Organism: Bicyclus anynana (squinting bush brown) (Eukaryotes > Animals > Insects > Lepidoptera) (part 2 of 2)
Derived from the reference map by orthology, which does not show that the pathway is active here.

Further reactions
Phosphatidylcholine <=> (9Z,12Z,15Z)-Octadecatrienoic acid. Phosphatidylcholine + H2O <=> 1-Acyl-sn-glycero-3-phosphocholine + (9Z,12Z,15Z)-Octadecatrienoic acid (R07859, EC 3.1.1.4). Catalysed by secretory phospholipase A2: 112043572, GXIVsPLA2 (112045556), 112045804, 112058397; phospholipase B1, membrane-associated: 112054330; calcium-independent phospholipase A2: iPLA2-VIA (112048385).
Phosphatidylethanolamine <=> 1,2-Diacyl-sn-glycerol. Phosphatidylethanolamine + H2O <=> 1,2-Diacyl-sn-glycerol + Ethanolamine phosphate (R02052, EC 3.1.4.62). Catalysed by sphingomyelin synthase / ceramide phosphoethanolamine synthase / phosphatidylethanolamine phospholipase C: 112051170; ceramide phosphoethanolamine synthase / phosphatidylethanolamine phospholipase C: 112048557.
Phosphatidylethanolamine <=> 1,2-Diacyl-sn-glycerol. CDP-ethanolamine + 1,2-Diacyl-sn-glycerol <=> CMP + Phosphatidylethanolamine (R02057, EC 2.7.8.1). Catalysed by ethanolaminephosphotransferase: 112043913, 112045285, 112045300; choline/ethanolamine phosphotransferase: bbc (112049557).
ADP <=> ATP. ATP + NDP <=> ADP + Nucleoside triphosphate (R00331, EC 2.7.4.6). Catalysed by nucleoside-diphosphate kinase: 112043033, nmdyn-D7 (112043035), 112044087, awd (112054803).
L-Ornithine <=> L-Glutamate 5-semialdehyde. L-Ornithine + 2-Oxoglutarate <=> L-Glutamate 5-semialdehyde + L-Glutamate (R00667, EC 2.6.1.13). Catalysed by ornithine--oxo-acid transaminase: Oat (112044263).
L-Glutamate 5-semialdehyde <=> L-Glutamyl 5-phosphate. L-Glutamate 5-semialdehyde + Orthophosphate + NADP+ <=> L-Glutamyl 5-phosphate + NADPH + H+ (R03313, EC 1.2.1.41). Catalysed by delta-1-pyrroline-5-carboxylate synthetase: P5CS.
L-Ornithine <=> Putrescine. L-Ornithine <=> Putrescine + CO2 (R00670, EC 4.1.1.17). Catalysed by ornithine decarboxylase: 112053849, 112054602.
S-Adenosylmethioninamine + Putrescine <=> Spermidine. S-Adenosylmethioninamine + Putrescine <=> 5'-Methylthioadenosine + Spermidine (R01920, EC 2.5.1.16). Catalysed by spermidine synthase: SpdS (112049574).
sn-Glycerol 3-phosphate <=> Glycerone phosphate. sn-Glycerol 3-phosphate + NAD+ <=> Glycerone phosphate + NADH + H+ (R00842, EC 1.1.1.8). Catalysed by glycerol-3-phosphate dehydrogenase (NAD+): Gpdh1 (112050828).
sn-Glycerol 3-phosphate <=> Glycerone phosphate. sn-Glycerol 3-phosphate + FAD <=> Glycerone phosphate + FADH2 (R00848, EC 1.1.5.3). Catalysed by glycerol-3-phosphate dehydrogenase: Gpo1 (112054440).
sn-Glycerol 3-phosphate <=> 1-Acyl-sn-glycerol 3-phosphate. sn-Glycerol 3-phosphate + Acyl-CoA <=> 1-Acyl-sn-glycerol 3-phosphate + CoA (R00851, EC 2.3.1.15). Catalysed by glycerol-3-phosphate O-acyltransferase 1/2: mino (112045396); glycerol-3-phosphate O-acyltransferase 3/4: Gpat4 (112055958).
D-Ribulose 5-phosphate <=> D-Xylulose 5-phosphate (R01529, EC 5.1.3.1). Catalysed by ribulose-phosphate 3-epimerase: Rpe (112053566).
4-Hydroxy-3-polyprenylbenzoate <=> 3,4-Dihydroxy-5-polyprenylbenzoate. 4-Hydroxy-3-polyprenylbenzoate + 2 Reduced [2Fe-2S] ferredoxin + Oxygen + 2 H+ <=> 3,4-Dihydroxy-5-polyprenylbenzoate + 2 Oxidized [2Fe-2S] ferredoxin + H2O (R08770, EC 1.14.15.45). Catalysed by 4-hydroxy-3-polyprenylbenzoate 5-hydroxylase / 2-methoxy-6-polyprenylphenol 4-hydroxylase: Coq6 (112051368).
3,4-Dihydroxy-5-polyprenylbenzoate <=> 3-Methoxy-4-hydroxy-5-polyprenylbenzoate. 3,4-Dihydroxy-5-polyprenylbenzoate + S-Adenosyl-L-methionine <=> 3-Methoxy-4-hydroxy-5-polyprenylbenzoate + S-Adenosyl-L-homocysteine (R08771, EC 2.1.1.114). Catalysed by polyprenyldihydroxybenzoate methyltransferase / 3-demethylubiquinol 3-O-methyltransferase: 112048978, 112048979, 112048980, 112048999, 112053655, 112053656, 112054749, 112057925.
3-Methoxy-4-hydroxy-5-polyprenylbenzoate <=> 2-Polyprenyl-6-methoxyphenol. 3-Methoxy-4-hydroxy-5-polyprenylbenzoate <=> 2-Polyprenyl-6-methoxyphenol + CO2 (R08772, EC 4.1.1.130). Catalysed by 4-hydroxy-3-methoxy-5-polyprenylbenzoate decarboxylase: Coq4 (112046613).
2-Polyprenyl-6-methoxyphenol <=> 2-Polyprenyl-6-methoxy-1,4-benzoquinone. 2-Polyprenyl-6-methoxyphenol + Oxygen <=> 2-Polyprenyl-6-methoxy-1,4-benzoquinone + H2O (R08773, EC 1.14.13.-). Catalysed by 4-hydroxy-3-polyprenylbenzoate 5-hydroxylase / 2-methoxy-6-polyprenylphenol 4-hydroxylase: Coq6.
2-Polyprenyl-6-methoxy-1,4-benzoquinone <=> 2-Polyprenyl-3-methyl-6-methoxy-1,4-benzoquinone. 2-Polyprenyl-6-methoxy-1,4-benzoquinone + S-Adenosyl-L-methionine <=> 2-Polyprenyl-3-methyl-6-methoxy-1,4-benzoquinone + S-Adenosyl-L-homocysteine (R08774). Catalysed by 2-methoxy-6-polyprenyl-1,4-benzoquinol methylase: Coq5.
2-Polyprenyl-3-methyl-6-methoxy-1,4-benzoquinone <=> 2-Polyprenyl-3-methyl-5-hydroxy-6-methoxy-1,4-benzoquinone. 2-Polyprenyl-3-methyl-6-methoxy-1,4-benzoquinone + Reduced acceptor + Oxygen <=> 2-Polyprenyl-3-methyl-5-hydroxy-6-methoxy-1,4-benzoquinone + Acceptor + H2O (R08775, EC 1.14.13.-). Catalysed by 3-demethoxyubiquinol 3-hydroxylase: Coq7.
2-Polyprenyl-3-methyl-5-hydroxy-6-methoxy-1,4-benzoquinone <=> Ubiquinone. 2-Polyprenyl-3-methyl-5-hydroxy-6-methoxy-1,4-benzoquinone + S-Adenosyl-L-methionine <=> Ubiquinone + S-Adenosyl-L-homocysteine (R08781, EC 2.1.1.64). Catalysed by polyprenyldihydroxybenzoate methyltransferase / 3-demethylubiquinol 3-O-methyltransferase: 112048978, 112048979, 112048980, 112048999, 112053655, 112053656, 112054749, 112057925.
2-Polyprenyl-3-methyl-6-methoxy-1,4-benzoquinone <=> 2-Polyprenyl-3-methyl-5-hydroxy-6-methoxy-1,4-benzoquinone. 2-Polyprenyl-3-methyl-6-methoxy-1,4-benzoquinone + NADH + Oxygen <=> 2-Polyprenyl-3-methyl-5-hydroxy-6-methoxy-1,4-benzoquinone + NAD+ + H2O (R13408, EC 1.14.13.253). Catalysed by 3-demethoxyubiquinone 3-hydroxylase (NADH): Coq7.
D-Fructose 6-phosphate <=> D-Fructose 1,6-bisphosphate. ATP + D-Fructose 6-phosphate <=> ADP + D-Fructose 1,6-bisphosphate (R00756, EC 2.7.1.11). Catalysed by 6-phosphofructokinase 1: Pfk (112046902).
D-Fructose 1,6-bisphosphate <=> Glycerone phosphate + D-Glyceraldehyde 3-phosphate (R01068, EC 4.1.2.13). Catalysed by fructose-bisphosphate aldolase, class I: Ald1 (112048916).
D-Glyceraldehyde 3-phosphate <=> Glycerone phosphate (R01015, EC 5.3.1.1). Catalysed by triosephosphate isomerase (TIM): Tpi (112046330).
D-Glyceraldehyde 3-phosphate <=> 3-Phospho-D-glyceroyl phosphate. D-Glyceraldehyde 3-phosphate + Orthophosphate + NAD+ <=> 3-Phospho-D-glyceroyl phosphate + NADH + H+ (R01061, EC 1.2.1.12). Catalysed by glyceraldehyde 3-phosphate dehydrogenase (phosphorylating): 112045331.
D-Glyceraldehyde 3-phosphate + D-Fructose 6-phosphate <=> D-Erythrose 4-phosphate + D-Xylulose 5-phosphate. D-Fructose 6-phosphate + D-Glyceraldehyde 3-phosphate <=> D-Erythrose 4-phosphate + D-Xylulose 5-phosphate (R01067, EC 2.2.1.1). Catalysed by transketolase: 112043839.
D-Glyceraldehyde 3-phosphate + Sedoheptulose 7-phosphate <=> D-Xylulose 5-phosphate + D-Ribose 5-phosphate. Sedoheptulose 7-phosphate + D-Glyceraldehyde 3-phosphate <=> D-Ribose 5-phosphate + D-Xylulose 5-phosphate (R01641, EC 2.2.1.1). Catalysed by transketolase: 112043839.
D-Ribose 5-phosphate <=> 5-Phospho-alpha-D-ribose 1-diphosphate. ATP + D-Ribose 5-phosphate <=> AMP + 5-Phospho-alpha-D-ribose 1-diphosphate (R01049, EC 2.7.6.1). Catalysed by ribose-phosphate pyrophosphokinase: 112046373, Prps (112049440).
D-Ribose 5-phosphate <=> D-Ribulose 5-phosphate (R01056, EC 5.3.1.6). Catalysed by ribose 5-phosphate isomerase A: Rpi (112056630).
D-Glyceraldehyde 3-phosphate + Sedoheptulose 7-phosphate <=> D-Erythrose 4-phosphate + D-Fructose 6-phosphate. Sedoheptulose 7-phosphate + D-Glyceraldehyde 3-phosphate <=> D-Erythrose 4-phosphate + D-Fructose 6-phosphate (R08575, EC 2.2.1.2). Catalysed by transaldolase: Taldo (112053945).
D-Fructose 6-phosphate <=> D-Fructose 1,6-bisphosphate. D-Fructose 1,6-bisphosphate + H2O <=> D-Fructose 6-phosphate + Orthophosphate (R00762, EC 3.1.3.11). Catalysed by fructose-1,6-bisphosphatase I: fbp (112049511).
L-2-Aminoadipate <=> 2-Oxoadipate. L-2-Aminoadipate + 2-Oxoglutarate <=> 2-Oxoadipate + L-Glutamate (R01939, EC 2.6.1.39). Catalysed by kynurenine/2-aminoadipate aminotransferase: 112051929.
2-Oxoadipate <=> Glutaryl-CoA. 2-Oxoadipate + CoA + NAD+ <=> Glutaryl-CoA + CO2 + NADH + H+ (R01933, EC 1.2.1.-). Catalysed by dihydrolipoyl dehydrogenase: DLDH; 2-oxoglutarate dehydrogenase E2 component (dihydrolipoamide succinyltransferase): 112045805, 112057507; 2-oxoadipate dehydrogenase E1 component: 112047992.
Glutaryl-CoA <=> Crotonoyl-CoA. Glutaryl-CoA + Electron-transferring flavoprotein <=> Crotonoyl-CoA + Reduced electron-transferring flavoprotein + CO2 (R02488, EC 1.3.8.6). Catalysed by glutaryl-CoA dehydrogenase: 112047344.
L-2-Aminoadipate 6-semialdehyde <=> N6-(L-1,3-Dicarboxypropyl)-L-lysine. N6-(L-1,3-Dicarboxypropyl)-L-lysine + NAD+ + H2O <=> L-Glutamate + L-2-Aminoadipate 6-semialdehyde + NADH + H+ (R02313, EC 1.5.1.9). Catalysed by alpha-aminoadipic semialdehyde synthase: LKRSDH (112043908).
N6-(L-1,3-Dicarboxypropyl)-L-lysine <=> L-Lysine. N6-(L-1,3-Dicarboxypropyl)-L-lysine + NADP+ + H2O <=> L-Lysine + 2-Oxoglutarate + NADPH + H+ (R00716, EC 1.5.1.8). Catalysed by alpha-aminoadipic semialdehyde synthase: LKRSDH.
L-2-Aminoadipate <=> L-2-Aminoadipate 6-semialdehyde. L-2-Aminoadipate 6-semialdehyde + NAD+ + H2O <=> L-2-Aminoadipate + NADH + H+ (R03102, EC 1.2.1.31). Catalysed by aldehyde dehydrogenase family 7 member A1: Aldh7A1.
L-2-Aminoadipate <=> L-2-Aminoadipate 6-semialdehyde. L-2-Aminoadipate 6-semialdehyde + NADP+ + H2O <=> L-2-Aminoadipate + NADPH + H+ (R03103, EC 1.2.1.31). Catalysed by aldehyde dehydrogenase family 7 member A1: Aldh7A1.
Cephalosporin C <=> (7R)-7-(5-Carboxy-5-oxopentanoyl)aminocephalosporinate. Cephalosporin C + H2O + Oxygen <=> (7R)-7-(5-Carboxy-5-oxopentanoyl)aminocephalosporinate + Ammonia + Hydrogen peroxide (R07400, EC 1.4.3.3). Catalysed by D-amino-acid oxidase: Daao2 (112050145).
S-Adenosyl-L-methionine <=> S-Adenosylmethioninamine. S-Adenosyl-L-methionine + H+ <=> S-Adenosylmethioninamine + CO2 (R00178, EC 4.1.1.50). Catalysed by S-adenosylmethionine decarboxylase: SamDC (112049231).
L-Arginine <=> Urea + L-Ornithine. L-Arginine + H2O <=> L-Ornithine + Urea (R00551, EC 3.5.3.1). Catalysed by arginase: arg (112043352).
L-Arginine <=> L-Citrulline. 2 L-Arginine + 4 Oxygen + 3 NADPH + 3 H+ <=> 2 Nitric oxide + 2 L-Citrulline + 3 NADP+ + 4 H2O (R00557, EC 1.14.13.39). Catalysed by nitric-oxide synthase, brain: NOS1 (112048436), Nos (112048444).
Isocitrate <=> 2-Oxoglutarate. Isocitrate + NAD+ <=> 2-Oxoglutarate + CO2 + NADH + H+ (R00709, EC 1.1.1.41). Catalysed by isocitrate dehydrogenase (NAD+): Idh3b (112047847), Idh3a (112049313), Idh3g (112052021).
Isocitrate <=> Oxalosuccinate. Isocitrate + NADP+ <=> Oxalosuccinate + NADPH + H+ (R01899, EC 1.1.1.42). Catalysed by isocitrate dehydrogenase: 112051427, Idh (112054719).
Oxalosuccinate <=> 2-Oxoglutarate. Oxalosuccinate <=> 2-Oxoglutarate + CO2 (R00268, EC 1.1.1.42). Catalysed by isocitrate dehydrogenase: 112051427, Idh.
(S)-Malate <=> Fumarate. (S)-Malate <=> Fumarate + H2O (R01082, EC 4.2.1.2). Catalysed by fumarate hydratase, class II: 112047557.
D-Glucose 1-phosphate <=> alpha-D-Glucose 6-phosphate (R00959, EC 5.4.2.2). Catalysed by phosphoglucomutase: Pgm1 (112049213); phosphoglucomutase / phosphopentomutase: Pgm2a (112058491).
alpha-D-Glucose 6-phosphate <=> beta-D-Glucose 6-phosphate (R02739, EC 5.1.3.15, 5.3.1.9). Catalysed by glucose-6-phosphate 1-epimerase: 112054289; glucose-6-phosphate isomerase: Pgi (112050247).
beta-D-Glucose 6-phosphate <=> D-Glucono-1,5-lactone 6-phosphate. beta-D-Glucose 6-phosphate + NADP+ <=> D-Glucono-1,5-lactone 6-phosphate + NADPH + H+ (R02736, EC 1.1.1.363, 1.1.1.49). Catalysed by glucose-6-phosphate 1-dehydrogenase: Zw (112047407).
D-Glucono-1,5-lactone 6-phosphate <=> 6-Phospho-D-gluconate. D-Glucono-1,5-lactone 6-phosphate + H2O <=> 6-Phospho-D-gluconate (R02035, EC 3.1.1.31). Catalysed by 6-phosphogluconolactonase: 6pgl (112053597).
6-Phospho-D-gluconate <=> D-Ribulose 5-phosphate. 6-Phospho-D-gluconate + NADP+ <=> D-Ribulose 5-phosphate + CO2 + NADPH + H+ (R01528, EC 1.1.1.44). Catalysed by 6-phosphogluconate dehydrogenase: Pgd (112048148).
6-Phospho-D-gluconate <=> D-Ribulose 5-phosphate. 6-Phospho-D-gluconate + NAD+ <=> D-Ribulose 5-phosphate + CO2 + NADH + H+ (R10221, EC 1.1.1.343). Catalysed by 6-phosphogluconate dehydrogenase: Pgd.
beta-D-Glucose 6-phosphate <=> D-Glucono-1,5-lactone 6-phosphate. beta-D-Glucose 6-phosphate + NAD+ <=> D-Glucono-1,5-lactone 6-phosphate + NADH + H+ (R10907, EC 1.1.1.363). Catalysed by glucose-6-phosphate 1-dehydrogenase: Zw.
alpha-D-Glucose 6-phosphate <=> beta-D-Fructose 6-phosphate (R02740, EC 5.3.1.9). Catalysed by glucose-6-phosphate isomerase: Pgi.
alpha-D-Glucose 6-phosphate <=> D-Fructose 6-phosphate (R13199, EC 5.3.1.9). Catalysed by glucose-6-phosphate isomerase: Pgi.
D-Glucose 1-phosphate <=> D-Glucose 6-phosphate (R08639, EC 5.4.2.2). Catalysed by phosphoglucomutase: Pgm1.
D-Glucose 6-phosphate <=> D-Glucose. ATP + D-Glucose <=> ADP + D-Glucose 6-phosphate (R00299, EC 2.7.1.1). Catalysed by hexokinase: Hex-A (112046122), 112047009.
D-Glucose <=> D-Glucono-1,5-lactone. D-Glucose + Quinone <=> D-Glucono-1,5-lactone + Hydroquinone (R00305, EC 1.1.5.9). Catalysed by glucose 1-dehydrogenase (FAD, quinone): 112055214, Gld (112056283).
D-Glucono-1,5-lactone <=> D-Gluconic acid. D-Glucono-1,5-lactone + H2O <=> D-Gluconic acid (R01519, EC 3.1.1.17). Catalysed by gluconolactonase: 112047369, 112047382.
D-Glucose 6-phosphate <=> D-Glucose. D-Glucose 6-phosphate + H2O <=> D-Glucose + Orthophosphate (R00303, EC 3.1.3.9). Catalysed by glucose-6-phosphatase: G6P (112051678).
D-Glucose 6-phosphate <=> D-Fructose 6-phosphate (R00771, EC 5.3.1.9). Catalysed by glucose-6-phosphate isomerase: Pgi.
D-Glucose 6-phosphate <=> 1D-myo-Inositol 3-phosphate (R07324, EC 5.5.1.4). Catalysed by myo-inositol-1-phosphate synthase: Inos (112044623).
1D-myo-Inositol 3-phosphate <=> myo-Inositol. 1D-myo-Inositol 3-phosphate + H2O <=> myo-Inositol + Orthophosphate (R01187, EC 3.1.3.25). Catalysed by myo-inositol-1(or 4)-monophosphatase: 112046565.
Starch <=> D-Glucose 1-phosphate. Starch + Orthophosphate <=> Amylose + D-Glucose 1-phosphate (R02111, EC 2.4.1.1). Catalysed by glycogen phosphorylase: Glyp (112055814).
Starch <=> Maltose + Dextrin. Starch <=> Dextrin + Maltose (R02112, EC 3.2.1.1). Catalysed by alpha-amylase: Amy (112048878), 112048879, 112058020.
Maltodextrin <=> Maltose. Maltodextrin + H2O <=> Maltose (R11262, EC 3.2.1.1). Catalysed by alpha-amylase: Amy, 112048879, 112058020.
alpha,alpha-Trehalose <=> D-Glucose. alpha,alpha-Trehalose + H2O <=> 2 D-Glucose (R00010, EC 3.2.1.28). Catalysed by alpha,alpha-trehalase: Treh-2 (112048234).
Succinate <=> Succinyl-CoA. GTP + Succinate + CoA <=> GDP + Orthophosphate + Succinyl-CoA (R00432, EC 6.2.1.4). Catalysed by succinyl-CoA synthetase alpha subunit: Scsalpha1 (112050670); succinyl-CoA synthetase beta subunit: ScsbetaA (112047279), ScsbetaG (112051781).
Succinate <=> Succinyl-CoA. ITP + Succinate + CoA <=> IDP + Orthophosphate + Succinyl-CoA (R00727, EC 6.2.1.4). Catalysed by succinyl-CoA synthetase alpha subunit: Scsalpha1; succinyl-CoA synthetase beta subunit: ScsbetaA, ScsbetaG.
Succinate <=> Fumarate. Quinone + Succinate <=> Hydroquinone + Fumarate (R02164, EC 1.3.5.1). Catalysed by succinate dehydrogenase (ubiquinone) flavoprotein subunit: SdhA (112049050); succinate dehydrogenase (ubiquinone) iron-sulfur subunit: SdhB (112050282), 112057102; succinate dehydrogenase (ubiquinone) cytochrome b560 subunit: 112050411; succinate dehydrogenase (ubiquinone) membrane anchor subunit: SdhD (112054582), 128198112, 128198115.
L-Threonine <=> Glycine. L-Threonine <=> Glycine + Acetaldehyde (R00751, EC 4.1.2.48). Catalysed by threonine aldolase: 112046555.
L-Threonine <=> 2-Oxobutanoate. L-Threonine <=> 2-Oxobutanoate + Ammonia (R00996, EC 4.3.1.19). Catalysed by threonine dehydratase: 112043495, 112043530, 112043531, 112043535.
Fe-coproporphyrin III <=> Coproporphyrin III. Fe-coproporphyrin III + 2 H+ <=> Coproporphyrin III + Fe2+ (R11329, EC 4.99.1.9). Catalysed by protoporphyrin/coproporphyrin ferrochelatase: FeCH.
Aminofructose 6-phosphate <=> Iminoerythrose 4-phosphate. Aminofructose 6-phosphate + D-Ribose 5-phosphate <=> Iminoerythrose 4-phosphate + Sedoheptulose 7-phosphate (R06590, EC 2.2.1.1). Catalysed by transketolase: 112043839.
AMP <=> ADP. ATP + AMP <=> 2 ADP (R00127, EC 2.7.4.3). Catalysed by adenylate kinase: Ak1 (112047938), Ak2 (112050203), 112054596, 112055653; adenylate kinase: Ak6 (112055192).
AMP <=> IMP. AMP + H2O <=> IMP + Ammonia (R00181, EC 3.5.4.6). Catalysed by AMP deaminase: 112054799, 112054807.
IMP <=> 1-(5'-Phosphoribosyl)-5-formamido-4-imidazolecarboxamide. IMP + H2O <=> 1-(5'-Phosphoribosyl)-5-formamido-4-imidazolecarboxamide (R01127, EC 3.5.4.10). Catalysed by phosphoribosylaminoimidazolecarboxamide formyltransferase / IMP cyclohydrolase: 112053562.
IMP <=> Xanthosine 5'-phosphate. IMP + NAD+ + H2O <=> Xanthosine 5'-phosphate + NADH + H+ (R01130, EC 1.1.1.205). Catalysed by IMP dehydrogenase: ras (112048707).
Xanthosine 5'-phosphate <=> Xanthosine. Xanthosine 5'-phosphate + H2O <=> Xanthosine + Orthophosphate (R02719, EC 3.1.3.5). Catalysed by 5'-nucleotidase: Nt5b (112046029), 112054073.
Xanthosine <=> Xanthine. Xanthosine + Orthophosphate <=> Xanthine + alpha-D-Ribose 1-phosphate (R02297, EC 2.4.2.1). Catalysed by purine-nucleoside phosphorylase: 112044994.
AMP <=> ADP. Nucleoside triphosphate + AMP <=> NDP + ADP (R00333, EC 2.7.4.10). Catalysed by nucleoside-triphosphate--adenylate kinase: Ak3 (112047283).
L-Asparagine <=> L-Aspartate. L-Asparagine + H2O <=> L-Aspartate + Ammonia (R00485, EC 3.5.1.1). Catalysed by L-asparaginase / beta-aspartyl-peptidase: 112052394.
Sulfate <=> Adenylyl sulfate. ATP + Sulfate <=> Diphosphate + Adenylyl sulfate (R00529, EC 2.7.7.4). Catalysed by 3'-phosphoadenosine 5'-phosphosulfate synthase: Papss (112047158).
L-Asparagine <=> L-Aspartate. ATP + L-Aspartate + L-Glutamine + H2O <=> AMP + Diphosphate + L-Asparagine + L-Glutamate (R00578, EC 6.3.5.4). Catalysed by asparagine synthase (glutamine-hydrolysing): 112045657, AsnS (128198695).
N-Acetylornithine <=> L-Ornithine. N-Acetylornithine + H2O <=> Acetate + L-Ornithine (R00669, EC 3.5.1.14). Catalysed by aminoacylase: 112044749, 112058061.
(S)-Lactate <=> Pyruvate. (S)-Lactate + NAD+ <=> Pyruvate + NADH + H+ (R00703, EC 1.1.1.27). Catalysed by L-lactate dehydrogenase: Ldh (112050446).
Ethanol <=> Acetaldehyde. Ethanol + NADP+ <=> Acetaldehyde + NADPH + H+ (R00746, EC 1.1.1.2). Catalysed by alcohol dehydrogenase (NADP+): 112047202, 112047213, 112056017.
Ethanol <=> Acetaldehyde. Ethanol + NAD+ <=> Acetaldehyde + NADH + H+ (R00754, EC 1.1.1.1). Catalysed by S-(hydroxymethyl)glutathione dehydrogenase / alcohol dehydrogenase: Fdh (112045663).
5-Phosphoribosylamine <=> 5-Phospho-alpha-D-ribose 1-diphosphate. 5-Phosphoribosylamine + Diphosphate + L-Glutamate <=> L-Glutamine + 5-Phospho-alpha-D-ribose 1-diphosphate + H2O (R01072, EC 2.4.2.14). Catalysed by amidophosphoribosyltransferase: 112055182.
L-Leucine <=> 4-Methyl-2-oxopentanoate. L-Leucine + 2-Oxoglutarate <=> 4-Methyl-2-oxopentanoate + L-Glutamate (R01090, EC 2.6.1.42). Catalysed by branched-chain amino acid aminotransferase: Bcat.
Butanoyl-CoA <=> Crotonoyl-CoA. Butanoyl-CoA + FAD <=> FADH2 + Crotonoyl-CoA (R01175, EC 1.3.8.1, 1.3.8.7). Catalysed by butyryl-CoA dehydrogenase: Arc42 (112050073); acyl-CoA dehydrogenase: Mcad (112048050); short-chain 2-methylacyl-CoA dehydrogenase: Acade (112051716).
alpha-D-Glucose <=> beta-D-Glucose (R01602, EC 5.1.3.3). Catalysed by aldose 1-epimerase: 112042892, 112056640.
beta-D-Glucose <=> beta-D-Glucose 6-phosphate. ATP + beta-D-Glucose <=> ADP + beta-D-Glucose 6-phosphate (R01600, EC 2.7.1.1). Catalysed by hexokinase: Hex-A, 112047009.
beta-D-Glucose <=> beta-D-Glucose 6-phosphate. beta-D-Glucose + ADP <=> beta-D-Glucose 6-phosphate + AMP (R09086, EC 2.7.1.147). Catalysed by ADP-dependent glucokinase: 112055004.
alpha-D-Glucose <=> alpha-D-Glucose 6-phosphate. ATP + alpha-D-Glucose <=> ADP + alpha-D-Glucose 6-phosphate (R01786, EC 2.7.1.1). Catalysed by hexokinase: Hex-A, 112047009.
(S)-3-Hydroxybutanoyl-CoA <=> Acetoacetyl-CoA. (S)-3-Hydroxybutanoyl-CoA + NAD+ <=> Acetoacetyl-CoA + NADH + H+ (R01975, EC 1.1.1.35). Catalysed by 3-hydroxyacyl-CoA dehydrogenase: 3HCD (112044069), 112044079.
2-Hexaprenyl-3-methyl-5-hydroxy-6-methoxy-1,4-benzoquinone <=> Ubiquinone-6. 2-Hexaprenyl-3-methyl-5-hydroxy-6-methoxy-1,4-benzoquinone + S-Adenosyl-L-methionine <=> Ubiquinone-6 + S-Adenosyl-L-homocysteine (R02175, EC 2.1.1.64). Catalysed by polyprenyldihydroxybenzoate methyltransferase / 3-demethylubiquinol 3-O-methyltransferase: 112048978, 112048979, 112048980, 112048999, 112053655, 112053656, 112054749, 112057925.
Bilirubin <=> Bilirubin beta-diglucuronide. 2 UDP-glucuronate + Bilirubin <=> 2 UDP + Bilirubin beta-diglucuronide (R02389, EC 2.4.1.17). Catalysed by glucuronosyltransferase: 112045599, 112045600, 112045601, 112045602, 112045614, 112045615, 112045616, 112045617, 112045621, 112045622, 112045625, UGT41A1 (112045802), UGT47A1 (112047201), 112047345, 112047346, 112047347, 112047348, Ugt2 (112047500), 112048445, 112049414, 112049415, 112049416, 112049419, 112052348, 112052352, UGT44A1 (112052359), 112053925, 112053932, 112053941, 112057081, 112058475, 112058505, 128198005, 128198669, 128198775, 128199192.
Bilirubin beta-diglucuronide <=> D-Urobilinogen. Bilirubin beta-diglucuronide + 2 H2O + 3 Reduced acceptor <=> D-Urobilinogen + 2 D-Glucuronate + 3 Acceptor (R04979, EC 3.2.1.31). Catalysed by beta-glucuronidase: 112051739.
Bilirubin <=> Biliverdin. Bilirubin + NAD+ <=> Biliverdin + NADH + H+ (R02391, EC 1.3.1.24). Catalysed by biliverdin reductase / flavin reductase: 112054677.
Bilirubin <=> Biliverdin. Bilirubin + NADP+ <=> Biliverdin + NADPH + H+ (R02393, EC 1.3.1.24). Catalysed by biliverdin reductase / flavin reductase: 112054677.
Long-chain acyl-CoA <=> Long-chain alcohol. Long-chain acyl-CoA + 2 NADPH + 2 H+ <=> Long-chain alcohol + 2 NADP+ + CoA (R10104, EC 1.2.1.84). Catalysed by alcohol-forming fatty acyl-CoA reductase: 112042789, 112042790, 112043735, 112045116, 112045122, 112045130, 112045132, 112045135, 112045136, 112045137, 112046326, 112047614, 112047735, 112051239, 112052810, 112058502, 112058503, 112058623, 112058627, 112058629, 112058630, 112058631.
(S)-3-Hydroxybutanoyl-CoA <=> Crotonoyl-CoA. (S)-3-Hydroxybutanoyl-CoA <=> Crotonoyl-CoA + H2O (R03026, EC 4.2.1.17). Catalysed by enoyl-CoA hydratase: Echs1 (112056603); enoyl-CoA hydratase / long-chain 3-hydroxyacyl-CoA dehydrogenase: Mtpalpha (112051091).
(S)-2-Methylbutanoyl-CoA <=> 2-Methylbut-2-enoyl-CoA. (S)-2-Methylbutanoyl-CoA + Acceptor <=> 2-Methylbut-2-enoyl-CoA + Reduced acceptor (R03172, EC 1.3.8.1, 1.3.8.5, 1.3.8.7). Catalysed by butyryl-CoA dehydrogenase: Arc42; acyl-CoA dehydrogenase: Mcad; short-chain 2-methylacyl-CoA dehydrogenase: Acade.
Links (S)-2-Methylbutanoyl-CoA and CoA. (S)-2-Methylbutanoyl-CoA + Enzyme N6-(dihydrolipoyl)lysine <=> CoA + [Dihydrolipoyllysine-residue (2-methylpropanoyl)transferase] S-(2-methylbutanoyl)dihydrolipoyllysine (R03174, EC 2.3.1.168). Catalysed by 2-oxoisovalerate dehydrogenase E2 component (dihydrolipoyl transacylase): Dbct (112053303).
(2E,6E)-Farnesol <=> 2-trans,6-trans-Farnesal. (2E,6E)-Farnesol + NADP+ <=> 2-trans,6-trans-Farnesal + NADPH + H+ (R03264, EC 1.1.1.216). Catalysed by NADP+-dependent farnesol dehydrogenase: 112050093.
5-Phosphoribosylamine <=> 5'-Phosphoribosylglycinamide. ATP + 5-Phosphoribosylamine + Glycine <=> ADP + Orthophosphate + 5'-Phosphoribosylglycinamide (R04144, EC 6.3.4.13). Catalysed by phosphoribosylamine--glycine ligase / phosphoribosylglycinamide formyltransferase / phosphoribosylformylglycinamidine cyclo-ligase: Gart (112045029).
5'-Phosphoribosylglycinamide <=> 5'-Phosphoribosyl-N-formylglycinamide. 10-Formyltetrahydrofolate + 5'-Phosphoribosylglycinamide <=> Tetrahydrofolate + 5'-Phosphoribosyl-N-formylglycinamide (R04325, EC 2.1.2.2). Catalysed by phosphoribosylamine--glycine ligase / phosphoribosylglycinamide formyltransferase / phosphoribosylformylglycinamidine cyclo-ligase: Gart.
5'-Phosphoribosyl-N-formylglycinamide <=> 2-(Formamido)-N1-(5'-phosphoribosyl)acetamidine. ATP + 5'-Phosphoribosyl-N-formylglycinamide + L-Glutamine + H2O <=> ADP + Orthophosphate + 2-(Formamido)-N1-(5'-phosphoribosyl)acetamidine + L-Glutamate (R04463, EC 6.3.5.3). Catalysed by phosphoribosylformylglycinamidine synthase: Pfas (112046650).
2-(Formamido)-N1-(5'-phosphoribosyl)acetamidine <=> Aminoimidazole ribotide. ATP + 2-(Formamido)-N1-(5'-phosphoribosyl)acetamidine <=> ADP + Orthophosphate + Aminoimidazole ribotide (R04208, EC 6.3.3.1). Catalysed by phosphoribosylamine--glycine ligase / phosphoribosylglycinamide formyltransferase / phosphoribosylformylglycinamidine cyclo-ligase: Gart.
1-(5-Phospho-D-ribosyl)-5-amino-4-imidazolecarboxylate <=> Aminoimidazole ribotide. 1-(5-Phospho-D-ribosyl)-5-amino-4-imidazolecarboxylate <=> Aminoimidazole ribotide + CO2 (R04209, EC 4.1.1.21). Catalysed by phosphoribosylaminoimidazole carboxylase / phosphoribosylaminoimidazole-succinocarboxamide synthase: Paics (112055181).
1-(5-Phospho-D-ribosyl)-5-amino-4-imidazolecarboxylate <=> 1-(5'-Phosphoribosyl)-5-amino-4-(N-succinocarboxamide)-imidazole. ATP + 1-(5-Phospho-D-ribosyl)-5-amino-4-imidazolecarboxylate + L-Aspartate <=> ADP + Orthophosphate + 1-(5'-Phosphoribosyl)-5-amino-4-(N-succinocarboxamide)-imidazole (R04591, EC 6.3.2.6). Catalysed by phosphoribosylaminoimidazole carboxylase / phosphoribosylaminoimidazole-succinocarboxamide synthase: Paics.
1-(5'-Phosphoribosyl)-5-amino-4-(N-succinocarboxamide)-imidazole <=> 1-(5'-Phosphoribosyl)-5-amino-4-imidazolecarboxamide. 1-(5'-Phosphoribosyl)-5-amino-4-(N-succinocarboxamide)-imidazole <=> Fumarate + 1-(5'-Phosphoribosyl)-5-amino-4-imidazolecarboxamide (R04559, EC 4.3.2.2). Catalysed by adenylosuccinate lyase: Adsl (112046513).
1-(5'-Phosphoribosyl)-5-amino-4-imidazolecarboxamide <=> 1-(5'-Phosphoribosyl)-5-formamido-4-imidazolecarboxamide. 10-Formyltetrahydrofolate + 1-(5'-Phosphoribosyl)-5-amino-4-imidazolecarboxamide <=> Tetrahydrofolate + 1-(5'-Phosphoribosyl)-5-formamido-4-imidazolecarboxamide (R04560, EC 2.1.2.3). Catalysed by phosphoribosylaminoimidazolecarboxamide formyltransferase / IMP cyclohydrolase: 112053562.
(2S,3S)-3-Hydroxy-2-methylbutanoyl-CoA <=> 2-Methylacetoacetyl-CoA. (2S,3S)-3-Hydroxy-2-methylbutanoyl-CoA + NAD+ <=> 2-Methylacetoacetyl-CoA + NADH + H+ (R04203, EC 1.1.1.178, 1.1.1.35). Catalysed by 3-hydroxyacyl-CoA dehydrogenase: 3HCD, 112044079; 3-hydroxyacyl-CoA dehydrogenase / 3-hydroxy-2-methylbutyryl-CoA dehydrogenase: scu (112048026), 112053858.
(2S,3S)-3-Hydroxy-2-methylbutanoyl-CoA <=> 2-Methylbut-2-enoyl-CoA. (2S,3S)-3-Hydroxy-2-methylbutanoyl-CoA <=> 2-Methylbut-2-enoyl-CoA + H2O (R04204, EC 4.2.1.17). Catalysed by enoyl-CoA hydratase: Echs1; enoyl-CoA hydratase / long-chain 3-hydroxyacyl-CoA dehydrogenase: Mtpalpha.
Lathosterol <=> 7-Dehydrocholesterol. Lathosterol + 2 Ferrocytochrome b5 + Oxygen + 2 H+ <=> 7-Dehydrocholesterol + 2 Ferricytochrome b5 + 2 H2O (R07215, EC 1.14.19.20). Catalysed by Delta7-sterol 5-desaturase: 112050995.
1,7-Dimethylxanthine <=> 1,7-Dimethyluric acid. 1,7-Dimethylxanthine + Oxygen + H2O <=> 1,7-Dimethyluric acid + Hydrogen peroxide (R07977, EC 1.17.3.2). Catalysed by xanthine dehydrogenase/oxidase: ry (112045001), Xdh2 (112045016), 112054404, 112054752, 112054753, 112054754, 112054755, 112054759, 112054963, 112057810, 112057811, 112057812, 112057839, 112057840, 112057841, 112057856.
alpha-D-Glucose <=> alpha-D-Glucose 6-phosphate. alpha-D-Glucose + ADP <=> alpha-D-Glucose 6-phosphate + AMP (R09085, EC 2.7.1.147). Catalysed by ADP-dependent glucokinase: 112055004.
Very-long-chain (3R)-3-hydroxyacyl-CoA <=> Very-long-chain 3-oxoacyl-CoA. Very-long-chain (3R)-3-hydroxyacyl-CoA + NADP+ <=> Very-long-chain 3-oxoacyl-CoA + NADPH + H+ (R10826, EC 1.1.1.330). Catalysed by 17beta-estradiol 17-dehydrogenase / very-long-chain 3-oxoacyl-CoA reductase: spidey (112053126).
Very-long-chain (3R)-3-hydroxyacyl-CoA <=> Very-long-chain trans-2,3-dehydroacyl-CoA. Very-long-chain (3R)-3-hydroxyacyl-CoA <=> Very-long-chain trans-2,3-dehydroacyl-CoA + H2O (R10827, EC 4.2.1.134). Catalysed by very-long-chain (3R)-3-hydroxyacyl-CoA dehydratase: Hacd1 (112043306), Hacd2 (112049507).
Very-long-chain trans-2,3-dehydroacyl-CoA <=> Very-long-chain acyl-CoA. Very-long-chain acyl-CoA + NADP+ <=> Very-long-chain trans-2,3-dehydroacyl-CoA + NADPH + H+ (R10828, EC 1.3.1.93). Catalysed by very-long-chain enoyl-CoA reductase: Sc2 (112049612).
UDP-glucose <=> D-Glucose 1-phosphate. UTP + D-Glucose 1-phosphate <=> Diphosphate + UDP-glucose (R00289, EC 2.7.7.9). Catalysed by UTP--glucose-1-phosphate uridylyltransferase: UGP (112057705).
UDP-glucose <=> Amylose. UDP-glucose + Amylose <=> UDP + Amylose (R00292, EC 2.4.1.11). Catalysed by glycogen synthase: GlyS (112050363).
D-Fructose <=> D-Fructose 6-phosphate. ATP + D-Fructose <=> ADP + D-Fructose 6-phosphate (R00760, EC 2.7.1.1). Catalysed by hexokinase: Hex-A, 112047009.
Sucrose <=> D-Fructose. Sucrose + H2O <=> D-Fructose + D-Glucose (R00801, EC 3.2.1.20, 3.2.1.26). Catalysed by alpha-glucosidase: 112045058, 112045059, 112045489, 112045490, 112045491, 112049360, 112057827; beta-fructofuranosidase: 112047613, 112047615; lysosomal alpha-glucosidase: 112046377, 112049706.
UDP-glucose <=> alpha,alpha'-Trehalose 6-phosphate. UDP-glucose + alpha-D-Glucose 6-phosphate <=> UDP + alpha,alpha'-Trehalose 6-phosphate (R02737, EC 2.4.1.15). Catalysed by trehalose 6-phosphate synthase/phosphatase: Tps1 (112048975).
alpha,alpha'-Trehalose 6-phosphate <=> alpha,alpha-Trehalose. alpha,alpha'-Trehalose 6-phosphate + H2O <=> alpha,alpha-Trehalose + Orthophosphate (R02778, EC 3.1.3.12). Catalysed by trehalose 6-phosphate synthase/phosphatase: Tps1.
(S)-3-Methyl-2-oxopentanoic acid + Enzyme N6-(lipoyl)lysine <=> [Dihydrolipoyllysine-residue (2-methylpropanoyl)transferase] S-(2-methylbutanoyl)dihydrolipoyllysine + CO2 (R04225, EC 1.2.4.4). Catalysed by 2-oxoisovalerate dehydrogenase E1 component subunit alpha: BckdhA (112044517), 112044518; 2-oxoisovalerate dehydrogenase E1 component subunit beta: BckdhB (112047689).
Episterol + 2 Ferrocytochrome b5 + Oxygen + 2 H+ <=> 5,7,24(28)-Ergostatrienol + 2 Ferricytochrome b5 + 2 H2O (R07505). Catalysed by Delta7-sterol 5-desaturase: 112050995.
Enzyme N6-(dihydrolipoyl)lysine + NAD+ <=> Enzyme N6-(lipoyl)lysine + NADH + H+ (R07618, EC 1.8.1.4). Catalysed by dihydrolipoyl dehydrogenase: DLDH.

Other genes on the map
112051351: putative inositol monophosphatase 3 [K15759; EC 3.1.3.7]

Name of this pathway: Biosynthesis of secondary metabolites - Bicyclus anynana (squinting bush brown)
KEGG pathway bany01110

Modules complete in this genome
Heme biosynthesis, animals and fungi, glycine => heme (M00868)
